Pathway: Metabolic pathways - Burkholderia thailandensis MSMB59 (part 6 of 10)
KEGG pathway btv01100
Organism: Burkholderia thailandensis MSMB59 (Prokaryotes > Bacteria > Betaproteobacteria > Burkholderia)
Derived from the reference map by orthology, which does not show that the pathway is active here.
Only part of this genome's gene assignments is listed here.

## Ketone body biosynthesis, acetyl-CoA => acetoacetate/3-hydroxybutyrate/acetone (module M00088, partly present)
1. Acetyl-CoA <=> Acetoacetyl-CoA. Reaction R00238 (BTHA_1977, BTHA_2086, BTHA_89, BTHA_3416), as in step 28 of module M00087.
2. Acetoacetyl-CoA + Acetyl-CoA <=> (S)-3-Hydroxy-3-methylglutaryl-CoA. Reaction R01978.
3. (S)-3-Hydroxy-3-methylglutaryl-CoA <=> Acetoacetate + Acetyl-CoA. Reaction R01360 (BTHA_119), as in step 8 of module M00036.
4. Acetoacetate <=> (R)-3-Hydroxybutanoate. (R)-3-Hydroxybutanoate + NAD+ <=> Acetoacetate + NADH + H+ (R01361, EC 1.1.1.30). Catalysed by 3-hydroxybutyrate dehydrogenase: BTHA_5075, BTHA_5440.
5. From the product of step 3: Acetoacetate <=> Acetone. Acetoacetate <=> Acetone + CO2 (R01366, EC 4.1.1.4). Catalysed by acetoacetate decarboxylase: BTHA_5074.

## Molybdenum cofactor biosynthesis, GTP => molybdenum cofactor (module M00880, partly present)
1. GTP <=> (8S)-3',8-Cyclo-7,8-dihydroguanosine 5'-triphosphate. GTP + S-Adenosyl-L-methionine + Reduced acceptor <=> (8S)-3',8-Cyclo-7,8-dihydroguanosine 5'-triphosphate + 5'-Deoxyadenosine + L-Methionine + Acceptor (R09394, EC 4.1.99.22). Catalysed by GTP 3',8-cyclase: moaA (BTHA_1491).
2. (8S)-3',8-Cyclo-7,8-dihydroguanosine 5'-triphosphate <=> Precursor Z. (8S)-3',8-Cyclo-7,8-dihydroguanosine 5'-triphosphate + H2O <=> Precursor Z + Diphosphate (R11372, EC 4.6.1.17). Catalysed by cyclic pyranopterin monophosphate synthase: moaC (BTHA_3268).
3. Precursor Z <=> Molybdopterin. Precursor Z + 2 Thiocarboxy-[sulfur-carrier protein] <=> Molybdopterin + 2 Sulfur-carrier protein (R09395, EC 2.8.1.12). Catalysed by molybdopterin synthase catalytic subunit: BTHA_2033.
4. Molybdopterin <=> Adenylated molybdopterin. ATP + Molybdopterin <=> Diphosphate + Adenylated molybdopterin (R09726, EC 2.7.7.75). Catalysed by molybdopterin adenylyltransferase: BTHA_1458.
5. Adenylated molybdopterin <=> Molybdoenzyme molybdenum cofactor. Reaction R09735.

## Hydroxyproline degradation, trans-4-hydroxy-L-proline => 2-oxoglutarate (module M00948, partly present)
1. Hydroxyproline <=> cis-4-Hydroxy-D-proline (R03296, EC 5.1.1.8). Catalysed by 4-hydroxyproline epimerase: BTHA_5407.
2. cis-4-Hydroxy-D-proline <=> 1-Pyrroline-4-hydroxy-2-carboxylate. cis-4-Hydroxy-D-proline + Acceptor <=> 1-Pyrroline-4-hydroxy-2-carboxylate + Reduced acceptor (R11428, EC 1.5.99.-). Catalysed by D-hydroxyproline dehydrogenase subunit beta: BTHA_5408; D-hydroxyproline dehydrogenase subunit alpha: BTHA_5410; D-hydroxyproline dehydrogenase subunit gamma: BTHA_5409.
3. 1-Pyrroline-4-hydroxy-2-carboxylate <=> 2,5-Dioxopentanoate. 1-Pyrroline-4-hydroxy-2-carboxylate + H2O <=> 2,5-Dioxopentanoate + Ammonia (R02280, EC 3.5.4.22). Catalysed by 1-pyrroline-4-hydroxy-2-carboxylate deaminase: BTHA_5406.
4. 2,5-Dioxopentanoate <=> 2-Oxoglutarate. 2,5-Dioxopentanoate + NADP+ + H2O <=> 2-Oxoglutarate + NADPH + H+ (R00264, EC 1.2.1.3). Catalysed by aldehyde dehydrogenase (NAD+): BTHA_2101, BTHA_3032.

## CDP-Tyv biosynthesis, Glc-1P => CDP-Par => CDP-Tyv (module M01029, partly present)
1. D-Glucose 1-phosphate <=> CDP-glucose. CTP + D-Glucose 1-phosphate <=> Diphosphate + CDP-glucose (R00956, EC 2.7.7.33). Catalysed by glucose-1-phosphate cytidylyltransferase: rfbF (BTHA_5476).
2. CDP-glucose <=> CDP-4-dehydro-6-deoxy-D-glucose. CDP-glucose <=> CDP-4-dehydro-6-deoxy-D-glucose + H2O (R02426, EC 4.2.1.45). Catalysed by CDP-glucose 4,6-dehydratase: rfbG (BTHA_5477).
3. CDP-4-dehydro-6-deoxy-D-glucose <=> CDP-4-dehydro-3,6-dideoxy-D-glucose. CDP-4-dehydro-3,6-dideoxy-D-glucose + NAD+ + H2O <=> CDP-4-dehydro-6-deoxy-D-glucose + NADH + H+ (R03391, EC 1.17.1.1). Catalysed by CDP-4-dehydro-6-deoxyglucose reductase, E3: BTHA_3128; CDP-4-dehydro-6-deoxyglucose reductase, E1: ddhC (BTHA_5478). Alternatively: CDP-4-dehydro-3,6-dideoxy-D-glucose + NADP+ + H2O <=> CDP-4-dehydro-6-deoxy-D-glucose + NADPH + H+ (R03392, EC 1.17.1.1). Catalysed by CDP-4-dehydro-6-deoxyglucose reductase, E3: BTHA_3128; CDP-4-dehydro-6-deoxyglucose reductase, E1: ddhC.
4. CDP-4-dehydro-3,6-dideoxy-D-glucose <=> CDP-3,6-dideoxy-D-glucose. Reaction R04265.
5. CDP-3,6-dideoxy-D-glucose <=> CDP-3,6-dideoxy-D-mannose. Reaction R04266.

## GABA (gamma-Aminobutyrate) shunt (module M00027, partly present)
1. L-Glutamate <=> 4-Aminobutanoate. Reaction R00261.
2. 4-Aminobutanoate <=> Succinate semialdehyde. 4-Aminobutanoate + 2-Oxoglutarate <=> Succinate semialdehyde + L-Glutamate (R01648, EC 2.6.1.19). Catalysed by 4-aminobutyrate aminotransferase: gabT (BTHA_5356).
3. Succinate semialdehyde <=> Succinate. Succinate semialdehyde + NAD+ + H2O <=> Succinate + NADH + H+ (R00713, EC 1.2.1.16). Catalysed by succinate-semialdehyde dehydrogenase / glutarate-semialdehyde dehydrogenase: gabD (BTHA_5355). Alternatively: Succinate semialdehyde + NADP+ + H2O <=> Succinate + NADPH + H+ (R00714, EC 1.2.1.16, 1.2.1.79). Catalysed by succinate-semialdehyde dehydrogenase / glutarate-semialdehyde dehydrogenase: gabD.

## Methionine degradation (module M00035, partly present)
1. L-Methionine <=> S-Adenosyl-L-methionine. Orthophosphate + Diphosphate + S-Adenosyl-L-methionine <=> ATP + L-Methionine + H2O (R00177, EC 2.5.1.6). Catalysed by S-adenosylmethionine synthetase: metK (BTHA_258).
2. S-Adenosyl-L-methionine <=> S-Adenosyl-L-homocysteine. S-Adenosyl-L-methionine + DNA cytosine <=> S-Adenosyl-L-homocysteine + 5-Methylcytosine in DNA (R04858, EC 2.1.1.37). Catalysed by DNA (cytosine-5)-methyltransferase 1: BTHA_2189, dcm (BTHA_515).
3. S-Adenosyl-L-homocysteine <=> L-Homocysteine. S-Adenosyl-L-homocysteine + H2O <=> Adenosine + L-Homocysteine (R00192, EC 3.13.2.1). Catalysed by adenosylhomocysteinase: ahcY (BTHA_594).
4. L-Serine + L-Homocysteine <=> L-Cystathionine. Reaction R01290.

## GABA biosynthesis, prokaryotes, putrescine => GABA (module M00136, partly present)
1. Putrescine <=> gamma-L-Glutamylputrescine. Reaction R07414.
2. gamma-L-Glutamylputrescine <=> gamma-Glutamyl-gamma-aminobutyraldehyde. gamma-L-Glutamylputrescine + H2O + Oxygen <=> gamma-Glutamyl-gamma-aminobutyraldehyde + Ammonia + Hydrogen peroxide (R07415, EC 1.4.3.-). Catalysed by gamma-glutamylputrescine oxidase: BTHA_4204, BTHA_5505.
3. gamma-Glutamyl-gamma-aminobutyraldehyde <=> 4-(L-gamma-Glutamylamino)butanoate. gamma-Glutamyl-gamma-aminobutyraldehyde + NAD+ + H2O <=> 4-(L-gamma-Glutamylamino)butanoate + NADH + H+ (R07417, EC 1.2.1.99). Catalysed by 4-(gamma-glutamylamino)butanal dehydrogenase: BTHA_5517. Alternatively: gamma-Glutamyl-gamma-aminobutyraldehyde + NADP+ + H2O <=> 4-(L-gamma-Glutamylamino)butanoate + NADPH + H+ (R07418, EC 1.2.1.99). Catalysed by 4-(gamma-glutamylamino)butanal dehydrogenase: BTHA_5517.
4. 4-(L-gamma-Glutamylamino)butanoate <=> 4-Aminobutanoate. Reaction R07419.

## C1-unit interconversion, prokaryotes (module M00140, partly present)
1. Tetrahydrofolate <=> 5,10-Methylenetetrahydrofolate. Reaction R00945 (BTHA_1163, glyA2), as in step 4 of module M00975.
2. 5,10-Methylenetetrahydrofolate <=> 5,10-Methenyltetrahydrofolate. 5,10-Methylenetetrahydrofolate + NADP+ <=> 5,10-Methenyltetrahydrofolate + NADPH (R01220, EC 1.5.1.5). Catalysed by methylenetetrahydrofolate dehydrogenase (NADP+) / methenyltetrahydrofolate cyclohydrolase: BTHA_1665.
3. 5,10-Methenyltetrahydrofolate <=> 10-Formyltetrahydrofolate. 5,10-Methenyltetrahydrofolate + H2O <=> 10-Formyltetrahydrofolate + H+ (R01655, EC 3.5.4.9). Catalysed by methylenetetrahydrofolate dehydrogenase (NADP+) / methenyltetrahydrofolate cyclohydrolase: BTHA_1665.
4. 10-Formyltetrahydrofolate <=> Tetrahydrofolate. Reaction R00943.

## Isoleucine biosynthesis, pyruvate => 2-oxobutanoate (module M00535, partly present)
1. Pyruvate <=> (R)-2-Methylmalate. Reaction R07399.
2. (R)-2-Methylmalate <=> 2-Methylmaleate. (R)-2-Methylmalate <=> 2-Methylmaleate + H2O (R03896, EC 4.2.1.35). Catalysed by 3-isopropylmalate/(R)-2-methylmalate dehydratase large subunit: leuC; 3-isopropylmalate/(R)-2-methylmalate dehydratase small subunit: leuD.
3. 2-Methylmaleate <=> D-erythro-3-Methylmalate. 2-Methylmaleate + H2O <=> D-erythro-3-Methylmalate (R03898, EC 4.2.1.35). Catalysed by 3-isopropylmalate/(R)-2-methylmalate dehydratase large subunit: leuC; 3-isopropylmalate/(R)-2-methylmalate dehydratase small subunit: leuD.
4. D-erythro-3-Methylmalate <=> 2-Oxobutanoate. 2-Oxobutanoate + CO2 + NADH + H+ <=> D-erythro-3-Methylmalate + NAD+ (R00994, EC 1.1.1.85). Catalysed by 3-isopropylmalate dehydrogenase: leuB.

## Glycogen biosynthesis, glucose-1P => glycogen/starch (module M00854, partly present)
1. D-Glucose 1-phosphate <=> UDP-glucose. Reaction R00289 (galU), as in step 3 of module M00549.
2. UDP-glucose <=> Amylose. Reaction R00292.
3. From the substrate of step 1: D-Glucose 1-phosphate <=> ADP-glucose. Reaction R00948.
4. ADP-glucose <=> Amylose. ADP-glucose + Amylose <=> ADP + Amylose (R02421, EC 2.4.1.21). Catalysed by starch synthase: glgA (BTHA_4156).
5. Amylose <=> Starch (R02110, EC 2.4.1.18). Catalysed by 1,4-alpha-glucan branching enzyme: glgB (BTHA_4157).

## C10-C20 isoprenoid biosynthesis, bacteria (module M00364, partly present)
1. Dimethylallyl diphosphate + Isopentenyl diphosphate <=> Geranyl diphosphate. Dimethylallyl diphosphate + Isopentenyl diphosphate <=> Diphosphate + Geranyl diphosphate (R01658, EC 2.5.1.1). Catalysed by farnesyl diphosphate synthase: BTHA_4478.
2. Geranyl diphosphate + Isopentenyl diphosphate <=> trans,trans-Farnesyl diphosphate. Geranyl diphosphate + Isopentenyl diphosphate <=> Diphosphate + trans,trans-Farnesyl diphosphate (R02003, EC 2.5.1.10). Catalysed by farnesyl diphosphate synthase: BTHA_4478.
3. trans,trans-Farnesyl diphosphate + Isopentenyl diphosphate <=> Geranylgeranyl diphosphate. Reaction R02061.

## Polyamine biosynthesis, arginine => agmatine => putrescine => spermidine (module M00133, partly present)
1. L-Arginine <=> Agmatine. L-Arginine <=> Agmatine + CO2 (R00566, EC 4.1.1.19). Catalysed by arginine decarboxylase: BTHA_3048.
2. Agmatine <=> Putrescine. Agmatine + H2O <=> Putrescine + Urea (R01157, EC 3.5.3.11). Catalysed by agmatinase: speB (BTHA_5518).
3. New starting compound: S-Adenosyl-L-methionine <=> S-Adenosylmethioninamine. Reaction R00178.
4. S-Adenosylmethioninamine + Putrescine <=> Spermidine. Reaction R01920.

## Galactose degradation, Leloir pathway, galactose => alpha-D-glucose-1P (module M00632, partly present)
1. D-Galactose <=> alpha-D-Galactose (R10619, EC 5.1.3.3). Catalysed by aldose 1-epimerase: BTHA_2168, BTHA_969.
2. alpha-D-Galactose <=> alpha-D-Galactose 1-phosphate. Reaction R01092.
3. alpha-D-Galactose 1-phosphate + UDP-glucose <=> UDP-alpha-D-galactose + D-Glucose 1-phosphate. Reaction R00955.
4. UDP-alpha-D-galactose <=> UDP-glucose. UDP-glucose <=> UDP-alpha-D-galactose (R00291, EC 5.1.3.2). Catalysed by UDP-glucose 4-epimerase: galE (BTHA_1251).

## Glycogen degradation, glycogen => glucose-6P (module M00855, partly present)
1. Starch <=> D-Glucose 1-phosphate. Starch + Orthophosphate <=> Amylose + D-Glucose 1-phosphate (R02111, EC 2.4.1.1). Catalysed by glycogen phosphorylase: glgP (BTHA_4155); glycogen debranching enzyme: glgX (BTHA_4158).
2. D-Glucose 1-phosphate <=> D-Glucose 6-phosphate (R08639, EC 5.4.2.2). Catalysed by phosphomannomutase / phosphoglucomutase: BTHA_1255.

## GDP-DDmanHep biosynthesis, sedoheptulose-7P => GDP-DDmanHep (module M01028, partly present)
1. Sedoheptulose 7-phosphate <=> D-glycero-alpha-D-manno-Heptose 7-phosphate (R09769, EC 5.3.1.28). Catalysed by D-sedoheptulose 7-phosphate isomerase: BTHA_613.
2. D-glycero-alpha-D-manno-Heptose 7-phosphate <=> D-glycero-alpha-D-manno-Heptose 1,7-bisphosphate. Reaction R09770.
3. D-glycero-alpha-D-manno-Heptose 1,7-bisphosphate <=> D-glycero-alpha-D-manno-Heptose 1-phosphate. D-glycero-alpha-D-manno-Heptose 1,7-bisphosphate + H2O <=> D-glycero-alpha-D-manno-Heptose 1-phosphate + Orthophosphate (R09771, EC 3.1.3.83). Catalysed by D-glycero-D-manno-heptose 1,7-bisphosphate phosphatase: BTHA_3400.
4. D-glycero-alpha-D-manno-Heptose 1-phosphate <=> GDP-D-glycero-alpha-D-manno-heptose. Reaction R09772.

## Further reactions
(25R)-3alpha,7alpha,12alpha-Trihydroxy-5beta-cholestan-26-oyl-CoA <=> (25S)-3alpha,7alpha,12alpha-Trihydroxy-5beta-cholestan-26-oyl-CoA (R08734, EC 5.1.99.4). Catalysed by alpha-methylacyl-CoA racemase: BTHA_478.
(25R)-3alpha,7alpha-Dihydroxy-5beta-cholestanoyl-CoA <=> (25S)-3alpha,7alpha-Dihydroxy-5beta-cholestanoyl-CoA (R08739, EC 5.1.99.4). Catalysed by alpha-methylacyl-CoA racemase: BTHA_478.
3-Oxopropanoate <=> 3-Hydroxypropanoate. 3-Hydroxypropanoate + NADP+ <=> 3-Oxopropanoate + NADPH + H+ (R09289, EC 1.1.1.-). Catalysed by 3-hydroxypropanoate dehydrogenase: BTHA_3683; 3-hydroxy acid dehydrogenase / malonic semialdehyde reductase: ydfG (BTHA_1162).
3-Hydroxypropionyl-CoA <=> Propenoyl-CoA. 3-Hydroxypropionyl-CoA <=> Propenoyl-CoA + H2O (R03045, EC 4.2.1.17). Catalysed by enoyl-CoA hydratase: BTHA_881; 3-hydroxyacyl-CoA dehydrogenase / enoyl-CoA hydratase / 3-hydroxybutyryl-CoA epimerase: BTHA_477.
trans,trans-Farnesyl diphosphate <=> Presqualene diphosphate. 2 trans,trans-Farnesyl diphosphate <=> Diphosphate + Presqualene diphosphate (R00702, EC 2.5.1.21). Catalysed by farnesyl-diphosphate farnesyltransferase: BTHA_5315.
Presqualene diphosphate <=> Squalene. Presqualene diphosphate + NADPH + H+ <=> Diphosphate + Squalene + NADP+ (R02872, EC 2.5.1.21). Catalysed by farnesyl-diphosphate farnesyltransferase: BTHA_5315.
2-Hydroxymuconate <=> gamma-Oxalocrotonate (R03966, EC 5.3.2.6). Catalysed by 4-oxalocrotonate tautomerase: BTHA_4502, dmpI (BTHA_4760), dmpI (BTHA_5361).
4-Hydroxy-2-oxopentanoate <=> Pyruvate + Acetaldehyde. Acetaldehyde + Pyruvate <=> 4-Hydroxy-2-oxopentanoate (R00750, EC 4.1.3.39). Catalysed by 4-hydroxy 2-oxovalerate aldolase: dmpG (BTHA_4520).
Acetaldehyde <=> Acetyl-CoA. Acetaldehyde + CoA + NAD+ <=> Acetyl-CoA + NADH + H+ (R00228, EC 1.2.1.10). Catalysed by acetaldehyde dehydrogenase: BTHA_4521.
2-Hydroxy-5-methyl-cis,cis-muconate <=> 2-Oxo-5-methyl-cis-muconate (R05389, EC 5.3.2.6). Catalysed by 4-oxalocrotonate tautomerase: BTHA_4502, dmpI.
3-Oxo-OPC8-CoA <=> OPC6-CoA. OPC6-CoA + Acetyl-CoA <=> CoA + 3-Oxo-OPC8-CoA (R07891, EC 2.3.1.16). Catalysed by acetyl-CoA acyltransferase: BTHA_3416.
3-Oxo-OPC6-CoA <=> OPC4-CoA. OPC4-CoA + Acetyl-CoA <=> CoA + 3-Oxo-OPC6-CoA (R07895, EC 2.3.1.16). Catalysed by acetyl-CoA acyltransferase: BTHA_3416.
3-Oxo-OPC4-CoA <=> (+)-7-Isojasmonic acid CoA. (+)-7-Isojasmonic acid CoA + Acetyl-CoA <=> CoA + 3-Oxo-OPC4-CoA (R07899, EC 2.3.1.16). Catalysed by acetyl-CoA acyltransferase: BTHA_3416.
Acetoacetyl-CoA <=> (R)-3-Hydroxybutanoyl-CoA. (R)-3-Hydroxybutanoyl-CoA + NADP+ <=> Acetoacetyl-CoA + NADPH + H+ (R01977, EC 1.1.1.36). Catalysed by acetoacetyl-CoA reductase: phbB-1 (BTHA_2087), phbB-1 (BTHA_4631).
2-Oxoglutarate <=> L-Glutamate. L-Glutamate + NADP+ + H2O <=> 2-Oxoglutarate + Ammonia + NADPH + H+ (R00248, EC 1.4.1.13, 1.4.1.3). Catalysed by glutamate dehydrogenase (NAD(P)+): BTHA_1008; glutamate synthase (NADPH) large chain: BTHA_731; glutamate synthase (NADPH) small chain: gltD (BTHA_732).
D-Erythrose 4-phosphate + Glycerone phosphate <=> Sedoheptulose 1,7-bisphosphate. Sedoheptulose 1,7-bisphosphate <=> Glycerone phosphate + D-Erythrose 4-phosphate (R01829, EC 4.1.2.13). Catalysed by fructose-bisphosphate aldolase, class II: fba.
5'-Methylthioadenosine <=> 5-Methylthio-D-ribose. 5'-Methylthioadenosine + H2O <=> Adenine + 5-Methylthio-D-ribose (R01401, EC 3.2.2.9). Catalysed by adenosylhomocysteine nucleosidase: mtnN (BTHA_2499).
5'-Methylthioadenosine <=> S-Methyl-5-thio-D-ribose 1-phosphate. 5'-Methylthioadenosine + Orthophosphate <=> Adenine + S-Methyl-5-thio-D-ribose 1-phosphate (R01402, EC 2.4.2.28). Catalysed by purine-nucleoside/S-methyl-5'-thioadenosine phosphorylase / adenosine deaminase: BTHA_2084.
4-Methylthio-2-oxobutanoic acid <=> L-Methionine. 4-Methylthio-2-oxobutanoic acid + L-Glutamate <=> L-Methionine + 2-Oxoglutarate (R07396, EC 2.6.1.57). Catalysed by aromatic-amino-acid transaminase: tyrB, BTHA_5441.
Geranylgeranyl diphosphate <=> Prephytoene diphosphate. 2 Geranylgeranyl diphosphate <=> Diphosphate + Prephytoene diphosphate (R02065, EC 2.5.1.32). Catalysed by 15-cis-phytoene synthase: hpnD (BTHA_1935).
Prephytoene diphosphate <=> 15-cis-Phytoene. Prephytoene diphosphate <=> Diphosphate + 15-cis-Phytoene (R04218, EC 2.5.1.32). Catalysed by 15-cis-phytoene synthase: hpnD.
trans-Anhydromevalonate 5-phosphate <=> Isopentenyl phosphate. trans-Anhydromevalonate 5-phosphate <=> Isopentenyl phosphate + CO2 (R12895, EC 4.1.1.126). Catalysed by flavin prenyltransferase: BTHA_845.
5-Oxopentanoate <=> Glutarate. 5-Oxopentanoate + NAD+ + H2O <=> Glutarate + NADH + H+ (R02401, EC 1.2.1.20). Catalysed by succinate-semialdehyde dehydrogenase / glutarate-semialdehyde dehydrogenase: gabD.
Glutarate <=> Glutaryl-CoA. Glutarate + Succinyl-CoA <=> Glutaryl-CoA + Succinate (R13035, EC 2.8.3.-). Catalysed by glutaryl-CoA transferase: BTHA_2530.
Glutaryl-CoA <=> Crotonoyl-CoA. Glutaryl-CoA + Electron-transferring flavoprotein <=> Crotonoyl-CoA + Reduced electron-transferring flavoprotein + CO2 (R02488, EC 1.3.8.6). Catalysed by glutaryl-CoA dehydrogenase: BTHA_1174.
Chorismate <=> Isochorismate (R01717, EC 5.4.4.2). Catalysed by salicylate biosynthesis isochorismate synthase: BTHA_5626.
L-Lysine <=> D-Lysine (R00460, EC 5.1.1.10). Catalysed by amino-acid racemase: BTHA_3996.
D-Lysine <=> 6-Amino-2-oxohexanoate (R13034). Catalysed by D-lysine oxidase: BTHA_5619.
Delta1-Piperideine-2-carboxylate <=> L-Pipecolate. L-Pipecolate + NADP+ <=> Delta1-Piperideine-2-carboxylate + NADPH + H+ (R02203, EC 1.5.1.1, 1.5.1.21). Catalysed by delta1-piperideine-2-carboxylate reductase: BTHA_5403; 1-piperideine-2-carboxylate/1-pyrroline-2-carboxylate reductase [NAD(P)H]: BTHA_3733.
L-2-Aminoadipate 6-semialdehyde <=> L-2-Aminoadipate (R13037). Catalysed by L-aminoadipate-semialdehyde dehydrogenase: BTHA_4199.
Hydroxypyruvate <=> D-Glycerate. D-Glycerate + NAD+ <=> Hydroxypyruvate + NADH + H+ (R01388, EC 1.1.1.81). Catalysed by glyoxylate/hydroxypyruvate/2-ketogluconate reductase: BTHA_1485, ghrB (BTHA_2128); glyoxylate/hydroxypyruvate reductase: BTHA_118.
D-Glycerate <=> 2-Phospho-D-glycerate. D-Glycerate + ATP <=> 2-Phospho-D-glycerate + ADP (R08572, EC 2.7.1.165). Catalysed by glycerate 2-kinase: BTHA_1951, BTHA_4883.
alpha-D-Glucose 6-phosphate <=> beta-D-Glucose 6-phosphate (R02739, EC 5.3.1.9). Catalysed by glucose-6-phosphate isomerase: BTHA_1965.
Glycolate + Oxygen <=> Glyoxylate + Hydrogen peroxide (R00475, EC 1.1.3.15). Catalysed by glycolate dehydrogenase FAD-linked subunit: BTHA_1074; glycolate dehydrogenase FAD-binding subunit: BTHA_1073; glycolate dehydrogenase iron-sulfur subunit: BTHA_1072.
Hydroxypyruvate <=> D-Glycerate. D-Glycerate + NADP+ <=> Hydroxypyruvate + NADPH + H+ (R01392, EC 1.1.1.79, 1.1.1.81). Catalysed by glyoxylate/hydroxypyruvate/2-ketogluconate reductase: BTHA_1485, ghrB; glyoxylate/hydroxypyruvate reductase: BTHA_118.
D-Ribulose 1-phosphate <=> Glycerone phosphate. D-Ribulose 1-phosphate <=> Glycerone phosphate + Glycolaldehyde (R12696, EC 4.1.2.17). Catalysed by L-fuculose-phosphate aldolase: BTHA_3118.
Demethylmenaquinol <=> Menaquinol. Demethylmenaquinol + S-Adenosyl-L-methionine <=> Menaquinol + S-Adenosyl-L-homocysteine (R09736, EC 2.1.1.163). Catalysed by demethylmenaquinone methyltransferase / 2-methoxy-6-polyprenyl-1,4-benzoquinol methylase: BTHA_3429.
Xylitol <=> D-Xylulose. Xylitol + NAD+ <=> D-Xylulose + NADH + H+ (R01896, EC 1.1.1.9). Catalysed by D-xylulose reductase: BTHA_3976.
trans-Cinnamate <=> cis-3-(3-Carboxyethenyl)-3,5-cyclohexadiene-1,2-diol. trans-Cinnamate + Oxygen + NADH + H+ <=> cis-3-(3-Carboxyethenyl)-3,5-cyclohexadiene-1,2-diol + NAD+ (R06783, EC 1.14.12.19). Catalysed by 3-phenylpropionate/trans-cinnamate dioxygenase ferredoxin reductase component: BTHA_3699; 3-phenylpropionate/trans-cinnamate dioxygenase ferredoxin component: BTHA_3687.
trans-3-Hydroxycinnamate <=> trans-2,3-Dihydroxycinnamate. trans-3-Hydroxycinnamate + Oxygen + NADH + H+ <=> trans-2,3-Dihydroxycinnamate + H2O + NAD+ (R06787, EC 1.14.13.127). Catalysed by 3-(3-hydroxy-phenyl)propionate hydroxylase: BTHA_1179.
p-Tolualdehyde <=> Toluate. p-Tolualdehyde + NADP+ + H2O <=> Toluate + NADPH + H+ (R05289, EC 1.2.1.28). Catalysed by benzaldehyde dehydrogenase (NAD): BTHA_3215.
2-Methylbenzaldehyde <=> o-Toluate. 2-Methylbenzaldehyde + NADP+ + H2O <=> o-Toluate + NADPH + H+ (R05663, EC 1.2.1.28). Catalysed by benzaldehyde dehydrogenase (NAD): BTHA_3215.
3-Methylbenzaldehyde <=> m-Methylbenzoate. 3-Methylbenzaldehyde + NADP+ + H2O <=> m-Methylbenzoate + NADPH + H+ (R05664, EC 1.2.1.28). Catalysed by benzaldehyde dehydrogenase (NAD): BTHA_3215.
3,4-Dihydroxy-L-phenylalanine <=> 4,5-seco-Dopa. 3,4-Dihydroxy-L-phenylalanine + Oxygen <=> 4,5-seco-Dopa (R08836, EC 1.13.11.-). Catalysed by 4,5-DOPA dioxygenase extradiol: BTHA_844.
Coproporphyrin III <=> Fe-coproporphyrin III. Fe-coproporphyrin III + 2 H+ <=> Coproporphyrin III + Fe2+ (R11329, EC 4.99.1.9). Catalysed by protoporphyrin/coproporphyrin ferrochelatase: hemH.
Pyruvate <=> L-Alanine. L-Alanine + 2-Oxoglutarate <=> Pyruvate + L-Glutamate (R00258, EC 2.6.1.2). Catalysed by alanine-synthesizing transaminase: BTHA_2028.
N-Acetyl-L-citrulline <=> L-Citrulline. N-Acetyl-L-citrulline + H2O <=> Acetate + L-Citrulline (R09107, EC 3.5.1.16). Catalysed by acetylornithine deacetylase: argE.
Anthraniloyl-CoA <=> 2-Methylquinolin-4-ol. Anthraniloyl-CoA + 2 Malonyl-CoA <=> 2-Methylquinolin-4-ol + 3 CO2 + 3 CoA (R12049, EC 2.3.1.-). Catalysed by acyl carrier protein: acpP (BTHA_1505), BTHA_4252.
Indoleglycerol phosphate <=> Indole. Indoleglycerol phosphate <=> Indole + D-Glyceraldehyde 3-phosphate (R02340, EC 4.2.1.20). Catalysed by tryptophan synthase alpha chain: trpA; tryptophan synthase beta chain: trpB.
Acetate <=> Acetyl-CoA. ATP + Acetate + CoA <=> AMP + Diphosphate + Acetyl-CoA (R00235, EC 6.2.1.1). Catalysed by acetyl-CoA synthetase: BTHA_2588, BTHA_4171, acs (BTHA_5461), BTHA_5655.
5,10-Methylenetetrahydrofolate <=> 5-Methyltetrahydrofolate. 5-Methyltetrahydrofolate + NAD+ <=> 5,10-Methylenetetrahydrofolate + NADH + H+ (R07168, EC 1.5.1.54). Catalysed by methylenetetrahydrofolate reductase (NADH): metF (BTHA_596).
L-4-Hydroxyphenylglycine + L-Arginine + L-Serine <=> Nocardicin G. 5 ATP + 3 L-4-Hydroxyphenylglycine + L-Arginine + L-Serine + H2O <=> 5 AMP + 5 Diphosphate + Nocardicin G + L-4-Hydroxyphenylglycyl-L-arginine (R10880). Catalysed by MbtH protein: BTHA_2305.
5-Aminopentanal <=> 5-Aminopentanoate. 5-Aminopentanal + NAD+ + H2O <=> 5-Aminopentanoate + NADH + H+ (R12215, EC 1.2.1.19). Catalysed by aminobutyraldehyde dehydrogenase: prr (BTHA_5382).
Phosphoenolpyruvate <=> 3-Phosphonopyruvate (R00661, EC 5.4.2.9). Catalysed by phosphoenolpyruvate phosphomutase: aepX (BTHA_5553).
3-Phosphonopyruvate <=> Phosphonoacetaldehyde. 3-Phosphonopyruvate <=> Phosphonoacetaldehyde + CO2 (R04053, EC 4.1.1.82). Catalysed by phosphonopyruvate decarboxylase: aepY (BTHA_5552).
Thiamin monophosphate <=> Thiamine. Thiamin monophosphate + H2O <=> Thiamine + Orthophosphate (R02135, EC 3.1.3.1, 3.1.3.100). Catalysed by alkaline phosphatase: BTHA_100, BTHA_99; ribosome biogenesis GTPase / thiamine phosphate phosphatase: rsgA (BTHA_1455).
2-trans,6-trans-Farnesal <=> Farnesoic acid. 2-trans,6-trans-Farnesal + NAD+ + H2O <=> Farnesoic acid + NADH + H+ (R08146, EC 1.2.1.3). Catalysed by aldehyde dehydrogenase (NAD+): BTHA_2101, BTHA_3032.
3-Ureidopropionate <=> beta-Alanine. 3-Ureidopropionate + H2O <=> beta-Alanine + CO2 + Ammonia (R00905, EC 3.5.1.6). Catalysed by beta-ureidopropionase / N-carbamoyl-L-amino-acid hydrolase: BTHA_3649.
(R)-3-Ureidoisobutyrate <=> (R)-3-Amino-2-methylpropanoate. (R)-3-Ureidoisobutyrate + H2O <=> (R)-3-Amino-2-methylpropanoate + CO2 + Ammonia (R04666, EC 3.5.1.6). Catalysed by beta-ureidopropionase / N-carbamoyl-L-amino-acid hydrolase: BTHA_3649.
UDP-L-Ara4FN <=> Undecaprenyl phosphate alpha-L-Ara4FN. UDP-L-Ara4FN + di-trans,poly-cis-Undecaprenyl phosphate <=> Undecaprenyl phosphate alpha-L-Ara4FN + UDP (R07661, EC 2.4.2.53). Catalysed by undecaprenyl-phosphate 4-deoxy-4-formamido-L-arabinose transferase: BTHA_2023.
Undecaprenyl phosphate alpha-L-Ara4FN <=> Undecaprenyl phosphate alpha-L-Ara4N. Undecaprenyl phosphate alpha-L-Ara4FN + H2O <=> Undecaprenyl phosphate alpha-L-Ara4N + Formate (R07662, EC 3.5.1.-). Catalysed by undecaprenyl phosphate-alpha-L-ara4FN deformylase: BTHA_2020.
L-Threonine <=> 2-Oxobutanoate. L-Threonine <=> 2-Oxobutanoate + Ammonia (R00996, EC 4.3.1.19). Catalysed by threonine dehydratase: psdht, ilvA.
(Gal)1 (GlcNAc)2 (S)1 <=> (Gal)1 (GlcNAc)1 (S)1. G13074 + H2O <=> G01391 + N-Acetyl-D-glucosamine (R07809, EC 3.2.1.52). Catalysed by hexosaminidase: chb (BTHA_3532).
(Gal)1 (GlcNAc)2 (S)2 <=> (Gal)1 (GlcNAc)1 (S)1. G13073 + H2O <=> G01391 + N-Acetyl-D-glucosamine 6-sulfate (R07810, EC 3.2.1.52). Catalysed by hexosaminidase: chb.
S-Adenosyl-L-homocysteine <=> S-Ribosyl-L-homocysteine. S-Adenosyl-L-homocysteine + H2O <=> S-Ribosyl-L-homocysteine + Adenine (R00194, EC 3.2.2.9). Catalysed by adenosylhomocysteine nucleosidase: mtnN.
7,8-Dihydroneopterin 3'-triphosphate <=> 6-Pyruvoyltetrahydropterin. 7,8-Dihydroneopterin 3'-triphosphate <=> 6-Pyruvoyltetrahydropterin + Triphosphate (R04286, EC 4.2.3.12). Catalysed by 6-pyruvoyltetrahydropterin/6-carboxytetrahydropterin synthase: queD.
L-Serine <=> O-Acetyl-L-serine. L-Serine + Acetyl-CoA <=> O-Acetyl-L-serine + CoA (R00586, EC 2.3.1.30). Catalysed by serine O-acetyltransferase: cysE (BTHA_1775), BTHA_5054.
Ammonia <=> L-Glutamine. ATP + L-Glutamate + Ammonia <=> ADP + Orthophosphate + L-Glutamine (R00253, EC 6.3.1.2). Catalysed by glutamine synthetase: glnA (BTHA_1648), BTHA_5513.
(2R)-3-Sulfolactate <=> 3-Sulfopyruvate. (2R)-3-Sulfolactate + NAD+ <=> 3-Sulfopyruvate + NADH + H+ (R07136, EC 1.1.1.37). Catalysed by malate dehydrogenase: mdh.
3-Oxopropanoate <=> Acetyl-CoA. 3-Oxopropanoate + CoA + NAD+ <=> Acetyl-CoA + CO2 + NADH + H+ (R00705, EC 1.2.1.18, 1.2.1.27). Catalysed by malonate-semialdehyde dehydrogenase (acetylating) / methylmalonate-semialdehyde dehydrogenase: mmsA (BTHA_403), mmsA (BTHA_5656), mmsA (BTHA_5801).
3-Oxopropanoate <=> Acetyl-CoA. 3-Oxopropanoate + CoA + NADP+ <=> Acetyl-CoA + CO2 + NADPH + H+ (R00706, EC 1.2.1.18). Catalysed by malonate-semialdehyde dehydrogenase (acetylating) / methylmalonate-semialdehyde dehydrogenase: mmsA.
Reduced FMN <=> FMN. Reduced FMN + NAD+ <=> FMN + NADH + H+ (R05705, EC 1.5.1.36). Catalysed by flavin reductase (NADH): hpaC (BTHA_4769).
D-Altronate <=> 2-Dehydro-3-deoxy-D-gluconate. D-Altronate <=> 2-Dehydro-3-deoxy-D-gluconate + H2O (R01540, EC 4.2.1.7). Catalysed by altronate dehydratase large subunit: BTHA_3590.
3-Aminopropanal <=> beta-Alanine. 3-Aminopropanal + NAD+ + H2O <=> beta-Alanine + NADH + H+ (R00904, EC 1.2.1.3). Catalysed by aldehyde dehydrogenase (NAD+): BTHA_2101, BTHA_3032.
8-Amino-7-(carboxyamino)nonanoate <=> Dethiobiotin. 8-Amino-7-(carboxyamino)nonanoate + ATP <=> Dethiobiotin + ADP + Orthophosphate (R12934, EC 6.3.3.3). Catalysed by dethiobiotin synthetase: bioD.
L-Histidine <=> Hercynine. L-Histidine + 3 S-Adenosyl-L-methionine + H+ <=> Hercynine + 3 S-Adenosyl-L-homocysteine (R01169, EC 2.1.1.44). Catalysed by L-histidine Nalpha-methyltransferase: egtD (BTHA_5742).
1D-myo-Inositol 3-phosphate <=> myo-Inositol. 1D-myo-Inositol 3-phosphate + H2O <=> myo-Inositol + Orthophosphate (R01187, EC 3.1.3.25). Catalysed by myo-inositol-1(or 4)-monophosphatase: BTHA_1773.
